Vitamin B12 metabolism in Enterococcus faecalis B2802
Subsystem of AGORA2 Enterococcus faecalis B2802, a genome-scale metabolic model of Enterococcus faecalis B2802, version 2.01. It holds 11 reactions and 1 gene.

1. Cobinamide adenyltransferase (CBIAT), EC 2.5.1.17
   ATP + Cobinamide + proton <=> Adenosyl cobinamide + triphosphate(5-)  (cytosol)

2. Adenosyl cobinamide kinase (ADOCBIK), EC 2.7.1.156
   Adenosyl cobinamide + ATP => Adenosyl cobinamide phosphate + ADP + proton  (cytosol)

3. Adenosyl cobinamide phosphate guanyltransferase (ACBIPGT), EC 2.7.1.156
   Adenosyl cobinamide phosphate + GTP + proton => Adenosine-GDP-cobinamide + Diphosphate  (cytosol)

4. Adenosylcobalamin 5-phosphate synthase (ADOCBLS), EC 3.1.3.73
   Adenosine-GDP-cobinamide + N1-(alpha-D-ribosyl)-5,6-dimethylbenzimidazole => Adenosylcobalamin + GMP + proton  (cytosol)

5. Oxygen Independent coproporphyrinogen-III oxidase (CPPPGO2), EC 1.3.99.22
   2 S-Adenosyl-L-methionine + Coproporphyrinogen III => 2 Carbon dioxide + 2 5-Deoxyadenosine + 2 L-methionine + Protoporphyrinogen IX  (cytosol)

6. protoporphyrinogen oxidase (anaerobic) (PPPGO3), EC 1.3.3.4
   3 Fumarate + Protoporphyrinogen IX => Protoporphyrin + 3 Succinate  (cytosol)

7. cob(I)yrinic acid a,c-diamide adenosyltransferase (CYRDAAT), EC 2.5.1.17
   ATP + Cob(I)yrinate a,c diamide + proton => Adenosyl cobyrinate diamide + triphosphate(5-)  (cytosol)
   Genes: 1157390.3.1661_31.peg

8. alpha-ribazole 5-phosphate phosphatase (RZ5PP), EC 3.1.3.-
   N1-(5-Phospho-alpha-D-ribosyl)-5,6-dimethylbenzimidazole + Water => hydrogenphosphate + N1-(alpha-D-ribosyl)-5,6-dimethylbenzimidazole  (cytosol)

9. uroporphyrinogen methyltransferase (UPP3MT), EC 2.1.1.107
   2 S-Adenosyl-L-methionine + Uroporphyrinogen III => 2 S-Adenosyl-L-homocysteine + dihydrosirohydrochlorin + proton  (cytosol)

10. sirohydrochlorin dehydrogenase (NAD) (SHCHD2), EC 1.3.1.76, 2.1.1.107
   dihydrosirohydrochlorin + Nicotinamide adenine dinucleotide => proton + Nicotinamide adenine dinucleotide - reduced + sirohydrochlorin  (cytosol)

11. sirohydrochlorin ferrochelatase (SHCHF), EC 2.1.1.107, 1.3.1.76, 4.99.1.4
   Fe2+ + sirohydrochlorin => 3 proton + Siroheme  (cytosol)